# Cardiolipin Biosynthesis CL(8:0/11:0/12:0/a-15:0) (SMP0667526)

Organism: Rattus norvegicus
Category: Metabolite Pathway / Metabolic
Propagated by homology from SMP0226625

## Summary
Cardiolipin (CL) is an important component of the inner mitochondrial membrane where it constitutes about 20% of the total lipid composition. It is essential for the optimal function of numerous enzymes that are involved in mitochondrial energy metabolism (Wikipedia). Cardiolipin biosynthesis occurs mainly in the mitochondria, but there also exists an alternative synthesis route for CDP-diacylglycerol that takes place in the endoplasmic reticulum. This second route may supplement this pathway. All membrane-localized enzymes are coloured dark green in the image. First, dihydroxyacetone phosphate (or glycerone phosphate) from glycolysis is used by the cytosolic enzyme glycerol-3-phosphate dehydrogenase [NAD(+)] to synthesize sn-glycerol 3-phosphate. Second, the mitochondrial outer membrane enzyme glycerol-3-phosphate acyltransferase esterifies an acyl-group to the sn-1 position of sn-glycerol 3-phosphate to form 1-acyl-sn-glycerol 3-phosphate (lysophosphatidic acid or LPA). Third, the enzyme 1-acyl-sn-glycerol-3-phosphate acyltransferase converts LPA into phosphatidic acid (PA or 1,2-diacyl-sn-glycerol 3-phosphate) by esterifying an acyl-group to the sn-2 position of the glycerol backbone. PA is then transferred to the inner mitochondrial membrane to continue cardiolipin synthesis. Fourth, magnesium-dependent phosphatidate cytidylyltransferase catalyzes the conversion of PA into CDP-diacylglycerol. Fifth, CDP-diacylglycerol--glycerol-3-phosphate 3-phosphatidyltransferase synthesizes phosphatidylglycerophosphate (PGP). Sixth, phosphatidylglycerophosphatase and protein-tyrosine phosphatase dephosphorylates PGP to form phosphatidylglycerol (PG). Last, cardiolipin synthase catalyzes the synthesis of cardiolipin by transferring a phosphatidyl group from a second CDP-diacylglycerol to PG. It requires a divalent metal cation cofactor.

## References
PMID 15057822, PMID 22673903, PMID 15489334, PMID 15632090